One subsystem of C_beijerinckii_13821 (DriesClose/Validation-PaRMMoSaHN), a genome-scale metabolic model of an organism or community that the file does not name: 5 reactions and 4 genes.

1. UDP-N-acetyl-D-glucosamine 2-epimerase, EC 5.1.3.14
   H2O + UDP-N-acetylglucosamine -> UDP + N-Acetyl-D-mannosamine  (cytosol)
   Genes: EGBHEG_08015 or EGBHEG_24720

2. UDP-N-acetyl-D-glucosamine 2-epimerase, EC 5.1.3.14
   UDP-N-acetylglucosamine <-> UDP-N-acetyl-D-mannosamine  (cytosol)
   Genes: EGBHEG_08015 or EGBHEG_24720

3. N-acetyl-D-mannosamine N-acetylmannosaminohydrolase, EC 5.1.3.14
   H2O + UDP-N-acetyl-D-mannosamine -> UDP + N-Acetyl-D-mannosamine  (cytosol)
   Genes: EGBHEG_08015 or EGBHEG_24720

4. UDP-N-acetyl-D-mannosamine:N-acetyl-beta-D-glucosaminyldiphosphoundecaprenol beta-1,4-N-acetylmannosaminyltransferase, EC 2.4.1.187
   UDP-N-acetyl-D-mannosamine + Undecaprenyl diphospho N-acetyl-glucosamine <-> UDP + N-Acetyl-beta-D-mannosaminyl-1,4-N-acetyl-D- glucosaminyldiphosphoundecaprenol  (cytosol)
   Genes: EGBHEG_18415

5. UDP-N-acetyl-D-glucosamine:undecaprenyl-phosphate N-acetyl-D-glucosamine phosphotransferase, EC 2.7.8.33
   UDP-N-acetylglucosamine + Undecaprenylphosphate <-> UMP + Undecaprenyl diphospho N-acetyl-glucosamine  (cytosol)
   Genes: EGBHEG_20505

Genes: EGBHEG_08015, EGBHEG_24720, EGBHEG_18415, EGBHEG_20505

Subsystem: Salmonella enterica serotype O:54 O antigen biosynthesis